AGORA 1.03 Klebsiella oxytoca KCTC 1686: Inositol phosphate metabolism
Organism: Klebsiella oxytoca KCTC 1686
9 reactions and 11 genes.

reaction | equation | compartment | EC | gene rule | PMID
MI1PP: Myo-Inositol 1-Phosphatase | H2O + 1D-myo-inositol 1-phosphate(2-) => myo-inositol + phosphate | cytosol | 3.1.3.25 | g.23273.CDS.5027 or g.23273.CDS.2970 | -
INS2D: inositol 2 dehydrogenase | myo-inositol + NAD+ => 2-Inosose + H+ + NADH | cytosol | 1.1.1.18 | g.23273.CDS.2168 or g.23273.CDS.2784 or g.23273.CDS.4177 | -
2INSD: 2-Inosose dehydratase | 2-Inosose => D-2,3-Diketo 4-deoxy-epi-inositol + H2O | cytosol | 4.2.1.44 | g.23273.CDS.4404 or g.23273.CDS.1458 | -
DKDID: D-2,3-Diketo 4-deoxy-epi-inositol dehydratase | D-2,3-Diketo 4-deoxy-epi-inositol + H2O => 2-deoxy-5-keto-D-gluconic acid + H+ | cytosol | 3.7.1 | g.23273.CDS.1712 | -
5DGCLURI: 5-deoxy-glucuronate isomerase (EC 5.3.1.-) | 5-Deoxy glucuronic acid <=> 2-deoxy-5-keto-D-gluconic acid | cytosol | - | g.23273.CDS.1679 | -
D5KGK: 2-Deoxy-5-Keto-D-gluconate kinase | ATP + 2-deoxy-5-keto-D-gluconic acid => ADP + 6-phosphonato-5-dehydro-2-deoxy-D-gluconate(3-) + H+ | cytosol | 2.7.1.92 | g.23273.CDS.1942 and g.23273.CDS.1679 | -
DKDID2: D-2,3-Dikety 4-deoxy-epi-inisitol dehydratase | D-2,3-Diketo 4-deoxy-epi-inositol + H2O => 5-Deoxy glucuronic acid + H+ | cytosol | - | g.23273.CDS.1712 or g.23273.CDS.93 | -
MI3PP: Myo-Inositol 3-Phosphatase | H2O + 1D-myo-inositol 3-phosphate(2-) => myo-inositol + phosphate | cytosol | 3.1.3.25 | g.23273.CDS.5027 or g.23273.CDS.2970 | -
MI4PP: Myo-Inositol 4-Phosphatase | H2O + 1D-myo-inositol 4-phosphate(2-) => myo-inositol + phosphate | cytosol | 3.1.3.25 | g.23273.CDS.2970 or g.23273.CDS.5027 | -